One subsystem of Path2Models BMID000000140851, a genome-scale metabolic model of Bacillus amyloliquefaciens (strain FZB42): 7 reactions and 11 genes.
The model assigns no subsystems; reactions are grouped by the KEGG pathway of their KEGG reaction, so a group may be only a fragment of its pathway. Arrows are two-way because the pipeline did not curate directions.

- H2O + crotonoyl-CoA(4-) <-> (S)-3-hydroxybutanoyl-CoA(4-) in the intracellular. (S)-3-Hydroxybutanoyl-CoA hydro-lyase (EC 4.2.1.-, 4.2.1.116, 4.2.1.17, 4.2.1.55), encoded by RBAM_RS12955 or MetaCyc_GCM4_1010_MONOMER or MetaCyc_GCM4_1832_MONOMER.
- H(+) + acetoacetyl-CoA(4-) + NADPH <-> (S)-3-hydroxybutanoyl-CoA(4-) + NADP(+) in the intracellular. (S)-3-Hydroxybutanoyl-CoA:NADP+ oxidoreductase (EC 1.1.1.157, 1.1.1.35), encoded by RBAM_RS11340 or RBAM_RS15135.
- CoA + acetoacetyl-CoA(4-) <-> 2 acetyl-CoA(4-) in the intracellular. Acetyl-CoA:acetyl-CoA C-acetyltransferase (EC 2.3.1.16, 2.3.1.9), encoded by RBAM_RS05340 or RBAM_RS11345.
- CoA + 3-oxoadipyl-CoA(5-) <-> acetyl-CoA(4-) + succinyl-CoA(5-) in the intracellular. Succinyl-CoA:acetyl-CoA C-acyltransferase (EC 2.3.1.-, 2.3.1.16, 2.3.1.174), encoded by RBAM_RS15130.
- H(+) + NADH(2-) + acetyl-CoA(4-) <-> CoA + acetaldehyde + NAD(+) in the intracellular. acetaldehyde:NAD+ oxidoreductase (CoA-acetylating) (EC 1.2.1.10), no gene assigned.
- H(+) + 2-(carboxylatomethyl)-5-oxo-2,5-dihydro-2-furoate(2-) <-> CO(2) + 5-oxo-4,5-dihydro-2-furylacetate in the intracellular. 4-Carboxymuconolactone carboxy-lyase (EC 4.1.1.44), encoded by RBAM_RS15555 or RBAM_RS19070.
- (3E)-2-oxohex-3-enedioate <-> (3E)-2-oxohex-3-enedioate in the intracellular. R03966 (EC 5.3.2.-, 5.3.2.6), encoded by RBAM_RS17530.

Genes: RBAM_RS12955, MetaCyc_GCM4_1010_MONOMER, MetaCyc_GCM4_1832_MONOMER, RBAM_RS05340, RBAM_RS11345, RBAM_RS15555, RBAM_RS19070, RBAM_RS11340, RBAM_RS15135, RBAM_RS15130, RBAM_RS17530

Subsystem: Benzoate degradation